Fructose and mannose metabolism in Bacteroides sp. 1_1_14
Subsystem of AGORA 1.03 Bacteroides sp. 1_1_14, a genome-scale metabolic model of Bacteroides sp. 1_1_14. It holds 12 reactions and 18 genes.

1. D-Fructose 1-Phosphate D-Glyceraldehyde-3-Phosphate-Lyase (FBA2), EC 4.1.2.13
   D-Fructose 1-phosphate ⇌ Dihydroxyacetone phosphate + D-Glyceraldehyde  (cytosol)
   Genes: 469585.3.peg.4457

2. L-fuculose 1-phosphate aldolase (FCLPA), EC 4.1.2.17
   L-Fuculose 1-phosphate ⇌ Dihydroxyacetone phosphate + (S)-lactaldehyde  (cytosol)
   Genes: 469585.3.peg.4081

3. Rhamnulose-1-phosphate aldolase (RMPA), EC 4.1.2.19
   L-Rhamnulose 1-phosphate ⇌ Dihydroxyacetone phosphate + (S)-lactaldehyde  (cytosol)
   Genes: 469585.3.peg.3698

4. L-fucose isomerase (FCI), EC 5.3.1.3
   L-fucose ⇌ L-fuculose  (cytosol)
   Genes: 469585.3.peg.4082

5. L-fuculokinase (FCLK), EC 2.7.1.51
   ATP + L-fuculose → ADP + L-Fuculose 1-phosphate + H+  (cytosol)
   Genes: 469585.3.peg.4079 and 469585.3.peg.4080

6. GDP-L-Fucose Synthase (GFUCS), EC 1.1.1.271
   GDP-4-dehydro-6-deoxy-alpha-D-mannose(2-) + H+ + NADPH → GDP-L-fucose(2-) + NADP+  (cytosol)
   Genes: 469585.3.peg.2259 or 469585.3.peg.2501 or 469585.3.peg.4524

7. Mannose-1-Phosphate Guanylyltransferase (GDP) (MAN1PT2), EC 2.7.7.22
   GDP + H+ + D-Mannose 1-phosphate → GDP-alpha-D-mannose(2-) + phosphate  (cytosol)
   Genes: 469585.3.peg.2761 or (469585.3.peg.4205 and 469585.3.peg.4206)

8. Mannose-6-Phosphate Isomerase (MAN6PI), EC 5.3.1.8
   D-Mannose 6-phosphate ⇌ D-Fructose 6-phosphate  (cytosol)
   Genes: 469585.3.peg.991

9. L-rhamnose isomerase (RMI), EC 5.3.1.14
   L-Rhamnose ⇌ L-Rhamnulose  (cytosol)
   Genes: 469585.3.peg.3696

10. rhamnulokinase (RMK), EC 2.7.1.5
   ATP + L-Rhamnulose → ADP + H+ + L-Rhamnulose 1-phosphate  (cytosol)
   Genes: 469585.3.peg.3695

11. xylose isomerase (XYLI2), EC 5.3.1.5
   D-glucose ⇌ D-Fructose  (cytosol)
   Genes: 469585.3.peg.2548

12. Hexokinase (D-Fructose:ATP) (HEX7), EC 2.7.1.1, 2.7.1.4
   ATP + D-Fructose → ADP + D-Fructose 6-phosphate + H+  (cytosol)
   Genes: 469585.3.peg.3923 or 469585.3.peg.4384